Glyoxylate and dicarboxylate metabolism in Filifactor alocis ATCC 35896
Subsystem of KBase model GCF_000163895.2, a genome-scale metabolic model of Filifactor alocis ATCC 35896. It holds 5 reactions and 4 genes.
The model file names no subsystems; reactions are grouped by the subsystem or pathway that their identifiers have in BiGG, VMH, KEGG or MetaCyc, so a group may be only a fragment of its pathway.

- (R)-3-Hydroxybutanoyl-CoA <-> H2O + Crotonyl-CoA in the cytosol. (3R)-3-Hydroxybutanoyl-CoA hydro-lyase (EC 4.2.1.55), encoded by HMPREF0389_RS03640 and HMPREF0389_RS06045.
- H2O + NAD + Glyoxalate <-> NADH + 2 H+ + Oxalate in the cytosol. aldehyde dehydrogenase (glyoxylate, NAD), encoded by HMPREF0389_RS07415.
- H2O + 2-Phosphoglycolate -> Phosphate + Glycolate in the cytosol. 2-Phosphoglycolate phosphohydrolase (EC 3.1.3.18), encoded by HMPREF0389_RS00345.
- 2 Glyoxalate + H+ -> CO2 + Tartronate semialdehyde in the cytosol. glyoxylate carboxy-lyase (dimerizing; tartronate-semialdehyde-forming) (EC 4.1.1.47), no gene assigned.
- NAD + Glycerate -> NADH + H+ + Tartronate semialdehyde in the cytosol. (R)-Glycerate:NAD+ oxidoreductase (EC 1.1.1.60), no gene assigned.

Genes: HMPREF0389_RS03640, HMPREF0389_RS06045, HMPREF0389_RS07415, HMPREF0389_RS00345